One subsystem of ecModel_batch (SysBioChalmers/EnzymeConstrained_humanModels), a genome-scale metabolic model of Homo sapiens: 311 reactions and 12 genes (part 1 of 2).

1. (arm)
   docosanoyl-CoA + FAD → pmet_HMR_3107  (mitochondria)
   Genes: ACADVL or ACADM or ACAD9

2. (No1)
   6.825e-06 prot_P49748 [extracellular] + pmet_HMR_3107 [mitochondria] → (2E)-docosenoyl-CoA [mitochondria] + FADH2 [mitochondria]
   Genes: ACADVL

3. (No1)
   (2E)-docosenoyl-CoA [mitochondria] + H2O [mitochondria] + 4.9017e-08 prot_P30084 [extracellular] + 4.9017e-08 prot_P40939 [extracellular] + 4.9017e-08 prot_Q08426 [extracellular] → 3-hydroxydocosanoyl-CoA [mitochondria]
   Genes: HADHA and EHHADH and ECHS1

4. (No1)
   3-hydroxydocosanoyl-CoA [mitochondria] + NAD+ [mitochondria] + 1.5288e-07 prot_P40939 [extracellular] + 1.5288e-07 prot_Q16836 [extracellular] + 1.5288e-07 prot_Q99714 [extracellular] → 3-oxodocosanoyl-CoA [mitochondria] + H+ [mitochondria] + NADH [mitochondria]
   Genes: HSD17B10 and HADHA and HADH

5. (No1)
   3-oxodocosanoyl-CoA [mitochondria] + CoA [mitochondria] + 1.8769e-05 prot_P40939 [extracellular] + 1.8769e-05 prot_P42765 [extracellular] + 1.8769e-05 prot_P55084 [extracellular] → acetyl-CoA [mitochondria] + eicosanoyl-CoA [mitochondria]
   Genes: HADHA and HADHB and ACAA2

6. (arm)
   eicosanoyl-CoA + FAD → pmet_HMR_3111  (mitochondria)
   Genes: ACADVL or ACADM or ACAD9

7. (No1)
   6.825e-06 prot_P49748 [extracellular] + pmet_HMR_3111 [mitochondria] → (2E)-eicosenoyl-CoA [mitochondria] + FADH2 [mitochondria]
   Genes: ACADVL

8. (No1)
   (2E)-eicosenoyl-CoA [mitochondria] + H2O [mitochondria] + 4.9017e-08 prot_P30084 [extracellular] + 4.9017e-08 prot_P40939 [extracellular] + 4.9017e-08 prot_Q08426 [extracellular] → 3-hydroxyeicosanoyl-CoA [mitochondria]
   Genes: HADHA and EHHADH and ECHS1

9. (No1)
   3-hydroxyeicosanoyl-CoA [mitochondria] + NAD+ [mitochondria] + 1.5288e-07 prot_P40939 [extracellular] + 1.5288e-07 prot_Q16836 [extracellular] + 1.5288e-07 prot_Q99714 [extracellular] → 3-oxoeicosanoyl-CoA [mitochondria] + H+ [mitochondria] + NADH [mitochondria]
   Genes: HSD17B10 and HADHA and HADH

10. (No1)
   3-oxoeicosanoyl-CoA [mitochondria] + CoA [mitochondria] + 1.8769e-05 prot_P40939 [extracellular] + 1.8769e-05 prot_P42765 [extracellular] + 1.8769e-05 prot_P55084 [extracellular] → acetyl-CoA [mitochondria] + stearoyl-CoA [mitochondria]
   Genes: HADHA and HADHB and ACAA2

11. (arm)
   FAD + stearoyl-CoA → pmet_HMR_3115  (mitochondria)
   Genes: ACADVL or ACADM or ACAD9

12. (No1)
   6.825e-06 prot_P49748 [extracellular] + pmet_HMR_3115 [mitochondria] → (2E)-octadecenoyl-CoA [mitochondria] + FADH2 [mitochondria]
   Genes: ACADVL

13. (No1)
   (2E)-octadecenoyl-CoA [mitochondria] + H2O [mitochondria] + 4.9017e-08 prot_P30084 [extracellular] + 4.9017e-08 prot_P40939 [extracellular] + 4.9017e-08 prot_Q08426 [extracellular] → 3-hydroxyoctadecanoyl-CoA [mitochondria]
   Genes: HADHA and EHHADH and ECHS1

14. (No1)
   3-hydroxyoctadecanoyl-CoA [mitochondria] + NAD+ [mitochondria] + 1.5288e-07 prot_P40939 [extracellular] + 1.5288e-07 prot_Q16836 [extracellular] + 1.5288e-07 prot_Q99714 [extracellular] → 3-oxooctadecanoyl-CoA [mitochondria] + H+ [mitochondria] + NADH [mitochondria]
   Genes: HSD17B10 and HADHA and HADH

15. (No1)
   3-oxooctadecanoyl-CoA [mitochondria] + CoA [mitochondria] + 1.8769e-05 prot_P40939 [extracellular] + 1.8769e-05 prot_P42765 [extracellular] + 1.8769e-05 prot_P55084 [extracellular] → acetyl-CoA [mitochondria] + palmitoyl-CoA [mitochondria]
   Genes: HADHA and HADHB and ACAA2

16. (arm)
   FAD + palmitoyl-CoA → pmet_HMR_3121  (mitochondria)
   Genes: ACADVL or ACADM or ACAD9

17. (No1)
   0.00012801 prot_P49748 [extracellular] + pmet_HMR_3121 [mitochondria] → (2E)-hexadecenoyl-CoA [mitochondria] + FADH2 [mitochondria]
   Genes: ACADVL

18. (No1)
   (2E)-hexadecenoyl-CoA [mitochondria] + H2O [mitochondria] + 4.9017e-08 prot_P30084 [extracellular] + 4.9017e-08 prot_P40939 [extracellular] + 4.9017e-08 prot_Q08426 [extracellular] → (S)-3-hydroxyhexadecanoyl-CoA [mitochondria]
   Genes: HADHA and EHHADH and ECHS1

19. (No1)
   (S)-3-hydroxyhexadecanoyl-CoA [mitochondria] + NAD+ [mitochondria] + 1.5288e-07 prot_P40939 [extracellular] + 1.5288e-07 prot_Q16836 [extracellular] + 1.5288e-07 prot_Q99714 [extracellular] → 3-oxopalmitoyl-CoA [mitochondria] + H+ [mitochondria] + NADH [mitochondria]
   Genes: HSD17B10 and HADHA and HADH

20. (No1)
   3-oxopalmitoyl-CoA [mitochondria] + CoA [mitochondria] + 1.8769e-05 prot_P40939 [extracellular] + 1.8769e-05 prot_P42765 [extracellular] + 1.8769e-05 prot_P55084 [extracellular] → acetyl-CoA [mitochondria] + myristoyl-CoA [mitochondria]
   Genes: HADHA and HADHB and ACAA2

21. (arm)
   FAD + myristoyl-CoA → pmet_HMR_3128  (mitochondria)
   Genes: ACADVL or ACADM or ACAD9

22. (No1)
   6.825e-06 prot_P49748 [extracellular] + pmet_HMR_3128 [mitochondria] → (2E)-tetradecenoyl-CoA [mitochondria] + FADH2 [mitochondria]
   Genes: ACADVL

23. (No1)
   (2E)-tetradecenoyl-CoA [mitochondria] + H2O [mitochondria] + 4.9017e-08 prot_P30084 [extracellular] + 4.9017e-08 prot_P40939 [extracellular] + 4.9017e-08 prot_Q08426 [extracellular] → (S)-3-hydroxytetradecanoyl-CoA [mitochondria]
   Genes: HADHA and EHHADH and ECHS1

24. (No1)
   (S)-3-hydroxytetradecanoyl-CoA [mitochondria] + NAD+ [mitochondria] + 1.5288e-07 prot_P40939 [extracellular] + 1.5288e-07 prot_Q16836 [extracellular] + 1.5288e-07 prot_Q99714 [extracellular] → 3-oxotetradecanoyl-CoA [mitochondria] + H+ [mitochondria] + NADH [mitochondria]
   Genes: HSD17B10 and HADHA and HADH

25. (No1)
   3-oxotetradecanoyl-CoA [mitochondria] + CoA [mitochondria] + 1.8769e-05 prot_P40939 [extracellular] + 1.8769e-05 prot_P42765 [extracellular] + 1.8769e-05 prot_P55084 [extracellular] → acetyl-CoA [mitochondria] + lauroyl-CoA [mitochondria]
   Genes: HADHA and HADHB and ACAA2

26. (arm)
   FAD + lauroyl-CoA → pmet_HMR_3135  (mitochondria)
   Genes: ACADVL or ACADM or ACAD9

27. (No1)
   6.825e-06 prot_P49748 [extracellular] + pmet_HMR_3135 [mitochondria] → (2E)-dodecenoyl-CoA [mitochondria] + FADH2 [mitochondria]
   Genes: ACADVL

28. (No1)
   (2E)-dodecenoyl-CoA [mitochondria] + H2O [mitochondria] + 4.9017e-08 prot_P30084 [extracellular] + 4.9017e-08 prot_P40939 [extracellular] + 4.9017e-08 prot_Q08426 [extracellular] → (S)-3-hydroxydodecanoyl-CoA [mitochondria]
   Genes: HADHA and EHHADH and ECHS1

29. (No1)
   (S)-3-hydroxydodecanoyl-CoA [mitochondria] + NAD+ [mitochondria] + 1.5288e-07 prot_P40939 [extracellular] + 1.5288e-07 prot_Q16836 [extracellular] + 1.5288e-07 prot_Q99714 [extracellular] → 3-oxododecanoyl-CoA [mitochondria] + H+ [mitochondria] + NADH [mitochondria]
   Genes: HSD17B10 and HADHA and HADH

30. (No1)
   3-oxododecanoyl-CoA [mitochondria] + CoA [mitochondria] + 1.8769e-05 prot_P40939 [extracellular] + 1.8769e-05 prot_P42765 [extracellular] + 1.8769e-05 prot_P55084 [extracellular] → acetyl-CoA [mitochondria] + decanoyl-CoA [mitochondria]
   Genes: HADHA and HADHB and ACAA2

31. (arm)
   decanoyl-CoA + FAD → pmet_HMR_3142  (mitochondria)
   Genes: ACADM or ACAD9

32. (No1)
   2.3742e-05 prot_P11310 [extracellular] + pmet_HMR_3142 [mitochondria] → (2E)-decenoyl-CoA [mitochondria] + FADH2 [mitochondria]
   Genes: ACADM

33. (No1)
   (2E)-decenoyl-CoA [mitochondria] + H2O [mitochondria] + 4.9017e-08 prot_P30084 [extracellular] + 4.9017e-08 prot_P40939 [extracellular] + 4.9017e-08 prot_Q08426 [extracellular] → (S)-hydroxydecanoyl-CoA [mitochondria]
   Genes: HADHA and EHHADH and ECHS1

34. (No1)
   (S)-hydroxydecanoyl-CoA [mitochondria] + NAD+ [mitochondria] + 1.5288e-07 prot_P40939 [extracellular] + 1.5288e-07 prot_Q16836 [extracellular] + 1.5288e-07 prot_Q99714 [extracellular] → 3-oxodecanoyl-CoA [mitochondria] + H+ [mitochondria] + NADH [mitochondria]
   Genes: HSD17B10 and HADHA and HADH

35. (No1)
   3-oxodecanoyl-CoA [mitochondria] + CoA [mitochondria] + 1.8769e-05 prot_P40939 [extracellular] + 1.8769e-05 prot_P42765 [extracellular] + 1.8769e-05 prot_P55084 [extracellular] → acetyl-CoA [mitochondria] + octanoyl-CoA [mitochondria]
   Genes: HADHA and HADHB and ACAA2

36. (arm)
   FAD + octanoyl-CoA → pmet_HMR_3149  (mitochondria)
   Genes: ACADM or ACAD9

37. (No1)
   1.4468e-05 prot_P11310 [extracellular] + pmet_HMR_3149 [mitochondria] → (2E)-octenoyl-CoA [mitochondria] + FADH2 [mitochondria]
   Genes: ACADM

38. (No1)
   (2E)-octenoyl-CoA [mitochondria] + H2O [mitochondria] + 4.9017e-08 prot_P30084 [extracellular] + 4.9017e-08 prot_P40939 [extracellular] + 4.9017e-08 prot_Q08426 [extracellular] → (S)-hydroxyoctanoyl-CoA [mitochondria]
   Genes: HADHA and EHHADH and ECHS1

39. (No1)
   (S)-hydroxyoctanoyl-CoA [mitochondria] + NAD+ [mitochondria] + 1.5288e-07 prot_P40939 [extracellular] + 1.5288e-07 prot_Q16836 [extracellular] + 1.5288e-07 prot_Q99714 [extracellular] → 3-oxooctanoyl-CoA [mitochondria] + H+ [mitochondria] + NADH [mitochondria]
   Genes: HSD17B10 and HADHA and HADH

40. (No1)
   3-oxooctanoyl-CoA [mitochondria] + CoA [mitochondria] + 1.8769e-05 prot_P40939 [extracellular] + 1.8769e-05 prot_P42765 [extracellular] + 1.8769e-05 prot_P55084 [extracellular] → acetyl-CoA [mitochondria] + hexanoyl-CoA [mitochondria]
   Genes: HADHA and HADHB and ACAA2

41. (No1)
   FAD [mitochondria] + hexanoyl-CoA [mitochondria] + 1.6534e-05 prot_P45954 [extracellular] → (2E)-hexenoyl-CoA [mitochondria] + FADH2 [mitochondria]
   Genes: ACADSB

42. (No1)
   (2E)-hexenoyl-CoA [mitochondria] + H2O [mitochondria] + 4.9017e-08 prot_P30084 [extracellular] + 4.9017e-08 prot_P40939 [extracellular] + 4.9017e-08 prot_Q08426 [extracellular] → (S)-hydroxyhexanoyl-CoA [mitochondria]
   Genes: HADHA and EHHADH and ECHS1

43. (No1)
   (S)-hydroxyhexanoyl-CoA [mitochondria] + NAD+ [mitochondria] + 1.5288e-07 prot_P40939 [extracellular] + 1.5288e-07 prot_Q16836 [extracellular] + 1.5288e-07 prot_Q99714 [extracellular] → 3-oxohexanoyl-CoA [mitochondria] + H+ [mitochondria] + NADH [mitochondria]
   Genes: HSD17B10 and HADHA and HADH

44. (No1)
   3-oxohexanoyl-CoA [mitochondria] + CoA [mitochondria] + 1.8769e-05 prot_P40939 [extracellular] + 1.8769e-05 prot_P42765 [extracellular] + 1.8769e-05 prot_P55084 [extracellular] → acetyl-CoA [mitochondria] + butyryl-CoA [mitochondria]
   Genes: HADHA and HADHB and ACAA2

45. (No2)
   2.8637e-08 prot_Q9H845 [extracellular] + pmet_HMR_3149 [mitochondria] → (2E)-octenoyl-CoA [mitochondria] + FADH2 [mitochondria]
   Genes: ACAD9

46. (No2)
   2.8637e-08 prot_Q9H845 [extracellular] + pmet_HMR_3142 [mitochondria] → (2E)-decenoyl-CoA [mitochondria] + FADH2 [mitochondria]
   Genes: ACAD9

47. (No2)
   1.4468e-05 prot_P11310 [extracellular] + pmet_HMR_3135 [mitochondria] → (2E)-dodecenoyl-CoA [mitochondria] + FADH2 [mitochondria]
   Genes: ACADM

48. (No3)
   2.8637e-08 prot_Q9H845 [extracellular] + pmet_HMR_3135 [mitochondria] → (2E)-dodecenoyl-CoA [mitochondria] + FADH2 [mitochondria]
   Genes: ACAD9

49. (No2)
   1.4468e-05 prot_P11310 [extracellular] + pmet_HMR_3128 [mitochondria] → (2E)-tetradecenoyl-CoA [mitochondria] + FADH2 [mitochondria]
   Genes: ACADM

50. (No3)
   2.8637e-08 prot_Q9H845 [extracellular] + pmet_HMR_3128 [mitochondria] → (2E)-tetradecenoyl-CoA [mitochondria] + FADH2 [mitochondria]
   Genes: ACAD9

51. (No2)
   1.4468e-05 prot_P11310 [extracellular] + pmet_HMR_3121 [mitochondria] → (2E)-hexadecenoyl-CoA [mitochondria] + FADH2 [mitochondria]
   Genes: ACADM

52. (No3)
   2.8637e-08 prot_Q9H845 [extracellular] + pmet_HMR_3121 [mitochondria] → (2E)-hexadecenoyl-CoA [mitochondria] + FADH2 [mitochondria]
   Genes: ACAD9

53. (No2)
   1.4468e-05 prot_P11310 [extracellular] + pmet_HMR_3115 [mitochondria] → (2E)-octadecenoyl-CoA [mitochondria] + FADH2 [mitochondria]
   Genes: ACADM

54. (No3)
   2.8637e-08 prot_Q9H845 [extracellular] + pmet_HMR_3115 [mitochondria] → (2E)-octadecenoyl-CoA [mitochondria] + FADH2 [mitochondria]
   Genes: ACAD9

55. (No2)
   1.4468e-05 prot_P11310 [extracellular] + pmet_HMR_3111 [mitochondria] → (2E)-eicosenoyl-CoA [mitochondria] + FADH2 [mitochondria]
   Genes: ACADM

56. (No3)
   2.8637e-08 prot_Q9H845 [extracellular] + pmet_HMR_3111 [mitochondria] → (2E)-eicosenoyl-CoA [mitochondria] + FADH2 [mitochondria]
   Genes: ACAD9

57. (No2)
   1.4468e-05 prot_P11310 [extracellular] + pmet_HMR_3107 [mitochondria] → (2E)-docosenoyl-CoA [mitochondria] + FADH2 [mitochondria]
   Genes: ACADM

58. (No3)
   2.8637e-08 prot_Q9H845 [extracellular] + pmet_HMR_3107 [mitochondria] → (2E)-docosenoyl-CoA [mitochondria] + FADH2 [mitochondria]
   Genes: ACAD9

59. (arm)
   (9E)-tetradecenoyl-CoA + 6 CoA + 5 FAD + 6 H2O + 6 NAD+ → pmet_HMR_3398  (mitochondria)
   Genes: ACAA1 or HSD17B10 or ACADVL or HADHA or ACADM or ECHS1 or HADHB or HADH or ACAA2 or ACAD9

60. (No1)
   1.8769e-05 prot_P09110 [extracellular] + pmet_HMR_3398 [mitochondria] → 7 acetyl-CoA [mitochondria] + 5 FADH2 [mitochondria] + 6 H+ [mitochondria] + 6 NADH [mitochondria]
   Genes: ACAA1

61. (No2)
   9.1726e-07 prot_Q99714 [extracellular] + pmet_HMR_3398 [mitochondria] → 7 acetyl-CoA [mitochondria] + 5 FADH2 [mitochondria] + 6 H+ [mitochondria] + 6 NADH [mitochondria]
   Genes: HSD17B10

62. (No3)
   6.825e-06 prot_P49748 [extracellular] + pmet_HMR_3398 [mitochondria] → 7 acetyl-CoA [mitochondria] + 5 FADH2 [mitochondria] + 6 H+ [mitochondria] + 6 NADH [mitochondria]
   Genes: ACADVL

63. (No4)
   2.3837e-06 prot_P40939 [extracellular] + pmet_HMR_3398 [mitochondria] → 7 acetyl-CoA [mitochondria] + 5 FADH2 [mitochondria] + 6 H+ [mitochondria] + 6 NADH [mitochondria]
   Genes: HADHA

64. (No5)
   1.4468e-05 prot_P11310 [extracellular] + pmet_HMR_3398 [mitochondria] → 7 acetyl-CoA [mitochondria] + 5 FADH2 [mitochondria] + 6 H+ [mitochondria] + 6 NADH [mitochondria]
   Genes: ACADM

65. (No6)
   4.9017e-08 prot_P30084 [extracellular] + pmet_HMR_3398 [mitochondria] → 7 acetyl-CoA [mitochondria] + 5 FADH2 [mitochondria] + 6 H+ [mitochondria] + 6 NADH [mitochondria]
   Genes: ECHS1

66. (No7)
   1.8769e-05 prot_P55084 [extracellular] + pmet_HMR_3398 [mitochondria] → 7 acetyl-CoA [mitochondria] + 5 FADH2 [mitochondria] + 6 H+ [mitochondria] + 6 NADH [mitochondria]
   Genes: HADHB

67. (No8)
   9.1726e-07 prot_Q16836 [extracellular] + pmet_HMR_3398 [mitochondria] → 7 acetyl-CoA [mitochondria] + 5 FADH2 [mitochondria] + 6 H+ [mitochondria] + 6 NADH [mitochondria]
   Genes: HADH

68. (No9)
   1.8769e-05 prot_P42765 [extracellular] + pmet_HMR_3398 [mitochondria] → 7 acetyl-CoA [mitochondria] + 5 FADH2 [mitochondria] + 6 H+ [mitochondria] + 6 NADH [mitochondria]
   Genes: ACAA2

69. (No10)
   2.8637e-08 prot_Q9H845 [extracellular] + pmet_HMR_3398 [mitochondria] → 7 acetyl-CoA [mitochondria] + 5 FADH2 [mitochondria] + 6 H+ [mitochondria] + 6 NADH [mitochondria]
   Genes: ACAD9

70. (arm)
   (13Z)-octadecenoyl-CoA + 8 CoA + 7 FAD + 8 H2O + 8 NAD+ → pmet_HMR_3406  (mitochondria)
   Genes: ACAA1 or HSD17B10 or ACADVL or HADHA or ACADM or ECHS1 or HADHB or HADH or ACAA2 or ACAD9

71. (No1)
   1.8769e-05 prot_P09110 [extracellular] + pmet_HMR_3406 [mitochondria] → 9 acetyl-CoA [mitochondria] + 7 FADH2 [mitochondria] + 8 H+ [mitochondria] + 8 NADH [mitochondria]
   Genes: ACAA1

72. (No2)
   1.223e-06 prot_Q99714 [extracellular] + pmet_HMR_3406 [mitochondria] → 9 acetyl-CoA [mitochondria] + 7 FADH2 [mitochondria] + 8 H+ [mitochondria] + 8 NADH [mitochondria]
   Genes: HSD17B10

73. (No3)
   6.825e-06 prot_P49748 [extracellular] + pmet_HMR_3406 [mitochondria] → 9 acetyl-CoA [mitochondria] + 7 FADH2 [mitochondria] + 8 H+ [mitochondria] + 8 NADH [mitochondria]
   Genes: ACADVL

74. (No4)
   2.3837e-06 prot_P40939 [extracellular] + pmet_HMR_3406 [mitochondria] → 9 acetyl-CoA [mitochondria] + 7 FADH2 [mitochondria] + 8 H+ [mitochondria] + 8 NADH [mitochondria]
   Genes: HADHA

75. (No5)
   1.4468e-05 prot_P11310 [extracellular] + pmet_HMR_3406 [mitochondria] → 9 acetyl-CoA [mitochondria] + 7 FADH2 [mitochondria] + 8 H+ [mitochondria] + 8 NADH [mitochondria]
   Genes: ACADM

76. (No6)
   4.9017e-08 prot_P30084 [extracellular] + pmet_HMR_3406 [mitochondria] → 9 acetyl-CoA [mitochondria] + 7 FADH2 [mitochondria] + 8 H+ [mitochondria] + 8 NADH [mitochondria]
   Genes: ECHS1

77. (No7)
   1.8769e-05 prot_P55084 [extracellular] + pmet_HMR_3406 [mitochondria] → 9 acetyl-CoA [mitochondria] + 7 FADH2 [mitochondria] + 8 H+ [mitochondria] + 8 NADH [mitochondria]
   Genes: HADHB

78. (No8)
   1.223e-06 prot_Q16836 [extracellular] + pmet_HMR_3406 [mitochondria] → 9 acetyl-CoA [mitochondria] + 7 FADH2 [mitochondria] + 8 H+ [mitochondria] + 8 NADH [mitochondria]
   Genes: HADH

79. (No9)
   1.8769e-05 prot_P42765 [extracellular] + pmet_HMR_3406 [mitochondria] → 9 acetyl-CoA [mitochondria] + 7 FADH2 [mitochondria] + 8 H+ [mitochondria] + 8 NADH [mitochondria]
   Genes: ACAA2

80. (No10)
   2.8637e-08 prot_Q9H845 [extracellular] + pmet_HMR_3406 [mitochondria] → 9 acetyl-CoA [mitochondria] + 7 FADH2 [mitochondria] + 8 H+ [mitochondria] + 8 NADH [mitochondria]
   Genes: ACAD9

81. (arm)
   (9E)-octadecenoyl-CoA + 8 CoA + 7 FAD + 8 H2O + 8 NAD+ → pmet_HMR_3407  (mitochondria)
   Genes: ACAA1 or HSD17B10 or ACADVL or HADHA or ACADM or ECHS1 or HADHB or HADH or ACAA2 or ACAD9

82. (No1)
   1.8769e-05 prot_P09110 [extracellular] + pmet_HMR_3407 [mitochondria] → 9 acetyl-CoA [mitochondria] + 7 FADH2 [mitochondria] + 8 H+ [mitochondria] + 8 NADH [mitochondria]
   Genes: ACAA1

83. (No2)
   1.223e-06 prot_Q99714 [extracellular] + pmet_HMR_3407 [mitochondria] → 9 acetyl-CoA [mitochondria] + 7 FADH2 [mitochondria] + 8 H+ [mitochondria] + 8 NADH [mitochondria]
   Genes: HSD17B10

84. (No3)
   6.825e-06 prot_P49748 [extracellular] + pmet_HMR_3407 [mitochondria] → 9 acetyl-CoA [mitochondria] + 7 FADH2 [mitochondria] + 8 H+ [mitochondria] + 8 NADH [mitochondria]
   Genes: ACADVL

85. (No4)
   2.3837e-06 prot_P40939 [extracellular] + pmet_HMR_3407 [mitochondria] → 9 acetyl-CoA [mitochondria] + 7 FADH2 [mitochondria] + 8 H+ [mitochondria] + 8 NADH [mitochondria]
   Genes: HADHA

86. (No5)
   1.4468e-05 prot_P11310 [extracellular] + pmet_HMR_3407 [mitochondria] → 9 acetyl-CoA [mitochondria] + 7 FADH2 [mitochondria] + 8 H+ [mitochondria] + 8 NADH [mitochondria]
   Genes: ACADM

87. (No6)
   4.9017e-08 prot_P30084 [extracellular] + pmet_HMR_3407 [mitochondria] → 9 acetyl-CoA [mitochondria] + 7 FADH2 [mitochondria] + 8 H+ [mitochondria] + 8 NADH [mitochondria]
   Genes: ECHS1

88. (No7)
   1.8769e-05 prot_P55084 [extracellular] + pmet_HMR_3407 [mitochondria] → 9 acetyl-CoA [mitochondria] + 7 FADH2 [mitochondria] + 8 H+ [mitochondria] + 8 NADH [mitochondria]
   Genes: HADHB

89. (No8)
   1.223e-06 prot_Q16836 [extracellular] + pmet_HMR_3407 [mitochondria] → 9 acetyl-CoA [mitochondria] + 7 FADH2 [mitochondria] + 8 H+ [mitochondria] + 8 NADH [mitochondria]
   Genes: HADH

90. (No9)
   1.8769e-05 prot_P42765 [extracellular] + pmet_HMR_3407 [mitochondria] → 9 acetyl-CoA [mitochondria] + 7 FADH2 [mitochondria] + 8 H+ [mitochondria] + 8 NADH [mitochondria]
   Genes: ACAA2

91. (No10)
   2.8637e-08 prot_Q9H845 [extracellular] + pmet_HMR_3407 [mitochondria] → 9 acetyl-CoA [mitochondria] + 7 FADH2 [mitochondria] + 8 H+ [mitochondria] + 8 NADH [mitochondria]
   Genes: ACAD9

92. (arm)
   (7Z)-octadecenoyl-CoA + 8 CoA + 7 FAD + 8 H2O + 8 NAD+ → pmet_HMR_3408  (mitochondria)
   Genes: ACAA1 or HSD17B10 or ACADVL or HADHA or ACADM or ECHS1 or HADHB or HADH or ACAA2 or ACAD9

93. (No1)
   1.8769e-05 prot_P09110 [extracellular] + pmet_HMR_3408 [mitochondria] → 9 acetyl-CoA [mitochondria] + 7 FADH2 [mitochondria] + 8 H+ [mitochondria] + 8 NADH [mitochondria]
   Genes: ACAA1

94. (No2)
   1.223e-06 prot_Q99714 [extracellular] + pmet_HMR_3408 [mitochondria] → 9 acetyl-CoA [mitochondria] + 7 FADH2 [mitochondria] + 8 H+ [mitochondria] + 8 NADH [mitochondria]
   Genes: HSD17B10

95. (No3)
   6.825e-06 prot_P49748 [extracellular] + pmet_HMR_3408 [mitochondria] → 9 acetyl-CoA [mitochondria] + 7 FADH2 [mitochondria] + 8 H+ [mitochondria] + 8 NADH [mitochondria]
   Genes: ACADVL

96. (No4)
   2.3837e-06 prot_P40939 [extracellular] + pmet_HMR_3408 [mitochondria] → 9 acetyl-CoA [mitochondria] + 7 FADH2 [mitochondria] + 8 H+ [mitochondria] + 8 NADH [mitochondria]
   Genes: HADHA

97. (No5)
   1.4468e-05 prot_P11310 [extracellular] + pmet_HMR_3408 [mitochondria] → 9 acetyl-CoA [mitochondria] + 7 FADH2 [mitochondria] + 8 H+ [mitochondria] + 8 NADH [mitochondria]
   Genes: ACADM

98. (No6)
   4.9017e-08 prot_P30084 [extracellular] + pmet_HMR_3408 [mitochondria] → 9 acetyl-CoA [mitochondria] + 7 FADH2 [mitochondria] + 8 H+ [mitochondria] + 8 NADH [mitochondria]
   Genes: ECHS1

99. (No7)
   1.8769e-05 prot_P55084 [extracellular] + pmet_HMR_3408 [mitochondria] → 9 acetyl-CoA [mitochondria] + 7 FADH2 [mitochondria] + 8 H+ [mitochondria] + 8 NADH [mitochondria]
   Genes: HADHB

100. (No8)
   1.223e-06 prot_Q16836 [extracellular] + pmet_HMR_3408 [mitochondria] → 9 acetyl-CoA [mitochondria] + 7 FADH2 [mitochondria] + 8 H+ [mitochondria] + 8 NADH [mitochondria]
   Genes: HADH

101. (No9)
   1.8769e-05 prot_P42765 [extracellular] + pmet_HMR_3408 [mitochondria] → 9 acetyl-CoA [mitochondria] + 7 FADH2 [mitochondria] + 8 H+ [mitochondria] + 8 NADH [mitochondria]
   Genes: ACAA2

102. (No10)
   2.8637e-08 prot_Q9H845 [extracellular] + pmet_HMR_3408 [mitochondria] → 9 acetyl-CoA [mitochondria] + 7 FADH2 [mitochondria] + 8 H+ [mitochondria] + 8 NADH [mitochondria]
   Genes: ACAD9

103. (arm)
   (6Z,9Z)-octadecadienoyl-CoA + 8 CoA + 6 FAD + 8 H2O + 8 NAD+ → pmet_HMR_3409  (mitochondria)
   Genes: ACAA1 or HSD17B10 or ACADVL or HADHA or ACADM or ECHS1 or HADHB or HADH or ACAA2 or ACAD9

104. (No1)
   1.8769e-05 prot_P09110 [extracellular] + pmet_HMR_3409 [mitochondria] → 9 acetyl-CoA [mitochondria] + 6 FADH2 [mitochondria] + 8 H+ [mitochondria] + 8 NADH [mitochondria]
   Genes: ACAA1

105. (No2)
   1.223e-06 prot_Q99714 [extracellular] + pmet_HMR_3409 [mitochondria] → 9 acetyl-CoA [mitochondria] + 6 FADH2 [mitochondria] + 8 H+ [mitochondria] + 8 NADH [mitochondria]
   Genes: HSD17B10

106. (No3)
   6.825e-06 prot_P49748 [extracellular] + pmet_HMR_3409 [mitochondria] → 9 acetyl-CoA [mitochondria] + 6 FADH2 [mitochondria] + 8 H+ [mitochondria] + 8 NADH [mitochondria]
   Genes: ACADVL

107. (No4)
   2.3837e-06 prot_P40939 [extracellular] + pmet_HMR_3409 [mitochondria] → 9 acetyl-CoA [mitochondria] + 6 FADH2 [mitochondria] + 8 H+ [mitochondria] + 8 NADH [mitochondria]
   Genes: HADHA

108. (No5)
   1.4468e-05 prot_P11310 [extracellular] + pmet_HMR_3409 [mitochondria] → 9 acetyl-CoA [mitochondria] + 6 FADH2 [mitochondria] + 8 H+ [mitochondria] + 8 NADH [mitochondria]
   Genes: ACADM

109. (No6)
   4.9017e-08 prot_P30084 [extracellular] + pmet_HMR_3409 [mitochondria] → 9 acetyl-CoA [mitochondria] + 6 FADH2 [mitochondria] + 8 H+ [mitochondria] + 8 NADH [mitochondria]
   Genes: ECHS1

110. (No7)
   1.8769e-05 prot_P55084 [extracellular] + pmet_HMR_3409 [mitochondria] → 9 acetyl-CoA [mitochondria] + 6 FADH2 [mitochondria] + 8 H+ [mitochondria] + 8 NADH [mitochondria]
   Genes: HADHB

111. (No8)
   1.223e-06 prot_Q16836 [extracellular] + pmet_HMR_3409 [mitochondria] → 9 acetyl-CoA [mitochondria] + 6 FADH2 [mitochondria] + 8 H+ [mitochondria] + 8 NADH [mitochondria]
   Genes: HADH

112. (No9)
   1.8769e-05 prot_P42765 [extracellular] + pmet_HMR_3409 [mitochondria] → 9 acetyl-CoA [mitochondria] + 6 FADH2 [mitochondria] + 8 H+ [mitochondria] + 8 NADH [mitochondria]
   Genes: ACAA2

113. (No10)
   2.8637e-08 prot_Q9H845 [extracellular] + pmet_HMR_3409 [mitochondria] → 9 acetyl-CoA [mitochondria] + 6 FADH2 [mitochondria] + 8 H+ [mitochondria] + 8 NADH [mitochondria]
   Genes: ACAD9

114. (arm)
   9-eicosenoyl-CoA + 9 CoA + 8 FAD + 9 H2O + 9 NAD+ → pmet_HMR_3411  (mitochondria)
   Genes: ACAA1 or HSD17B10 or ACADVL or HADHA or ACADM or ECHS1 or HADHB or HADH or ACAA2 or ACAD9

115. (No1)
   1.8769e-05 prot_P09110 [extracellular] + pmet_HMR_3411 [mitochondria] → 10 acetyl-CoA [mitochondria] + 8 FADH2 [mitochondria] + 9 H+ [mitochondria] + 9 NADH [mitochondria]
   Genes: ACAA1

116. (No2)
   1.3759e-06 prot_Q99714 [extracellular] + pmet_HMR_3411 [mitochondria] → 10 acetyl-CoA [mitochondria] + 8 FADH2 [mitochondria] + 9 H+ [mitochondria] + 9 NADH [mitochondria]
   Genes: HSD17B10

117. (No3)
   6.825e-06 prot_P49748 [extracellular] + pmet_HMR_3411 [mitochondria] → 10 acetyl-CoA [mitochondria] + 8 FADH2 [mitochondria] + 9 H+ [mitochondria] + 9 NADH [mitochondria]
   Genes: ACADVL

118. (No4)
   2.3837e-06 prot_P40939 [extracellular] + pmet_HMR_3411 [mitochondria] → 10 acetyl-CoA [mitochondria] + 8 FADH2 [mitochondria] + 9 H+ [mitochondria] + 9 NADH [mitochondria]
   Genes: HADHA

119. (No5)
   1.4468e-05 prot_P11310 [extracellular] + pmet_HMR_3411 [mitochondria] → 10 acetyl-CoA [mitochondria] + 8 FADH2 [mitochondria] + 9 H+ [mitochondria] + 9 NADH [mitochondria]
   Genes: ACADM

120. (No6)
   4.9017e-08 prot_P30084 [extracellular] + pmet_HMR_3411 [mitochondria] → 10 acetyl-CoA [mitochondria] + 8 FADH2 [mitochondria] + 9 H+ [mitochondria] + 9 NADH [mitochondria]
   Genes: ECHS1

121. (No7)
   1.8769e-05 prot_P55084 [extracellular] + pmet_HMR_3411 [mitochondria] → 10 acetyl-CoA [mitochondria] + 8 FADH2 [mitochondria] + 9 H+ [mitochondria] + 9 NADH [mitochondria]
   Genes: HADHB

122. (No8)
   1.3759e-06 prot_Q16836 [extracellular] + pmet_HMR_3411 [mitochondria] → 10 acetyl-CoA [mitochondria] + 8 FADH2 [mitochondria] + 9 H+ [mitochondria] + 9 NADH [mitochondria]
   Genes: HADH

123. (No9)
   1.8769e-05 prot_P42765 [extracellular] + pmet_HMR_3411 [mitochondria] → 10 acetyl-CoA [mitochondria] + 8 FADH2 [mitochondria] + 9 H+ [mitochondria] + 9 NADH [mitochondria]
   Genes: ACAA2

124. (No10)
   2.8637e-08 prot_Q9H845 [extracellular] + pmet_HMR_3411 [mitochondria] → 10 acetyl-CoA [mitochondria] + 8 FADH2 [mitochondria] + 9 H+ [mitochondria] + 9 NADH [mitochondria]
   Genes: ACAD9

125. (arm)
   (8Z,11Z)-eicosadienoyl-CoA + 9 CoA + 7 FAD + 9 H2O + 9 NAD+ → pmet_HMR_3413  (mitochondria)
   Genes: ACAA1 or HSD17B10 or ACADVL or HADHA or ACADM or ECHS1 or HADHB or HADH or ACAA2 or ACAD9

126. (No1)
   1.8769e-05 prot_P09110 [extracellular] + pmet_HMR_3413 [mitochondria] → 10 acetyl-CoA [mitochondria] + 7 FADH2 [mitochondria] + 9 H+ [mitochondria] + 9 NADH [mitochondria]
   Genes: ACAA1

127. (No2)
   1.3759e-06 prot_Q99714 [extracellular] + pmet_HMR_3413 [mitochondria] → 10 acetyl-CoA [mitochondria] + 7 FADH2 [mitochondria] + 9 H+ [mitochondria] + 9 NADH [mitochondria]
   Genes: HSD17B10

128. (No3)
   6.825e-06 prot_P49748 [extracellular] + pmet_HMR_3413 [mitochondria] → 10 acetyl-CoA [mitochondria] + 7 FADH2 [mitochondria] + 9 H+ [mitochondria] + 9 NADH [mitochondria]
   Genes: ACADVL

129. (No4)
   2.3837e-06 prot_P40939 [extracellular] + pmet_HMR_3413 [mitochondria] → 10 acetyl-CoA [mitochondria] + 7 FADH2 [mitochondria] + 9 H+ [mitochondria] + 9 NADH [mitochondria]
   Genes: HADHA

130. (No5)
   1.4468e-05 prot_P11310 [extracellular] + pmet_HMR_3413 [mitochondria] → 10 acetyl-CoA [mitochondria] + 7 FADH2 [mitochondria] + 9 H+ [mitochondria] + 9 NADH [mitochondria]
   Genes: ACADM

131. (No6)
   4.9017e-08 prot_P30084 [extracellular] + pmet_HMR_3413 [mitochondria] → 10 acetyl-CoA [mitochondria] + 7 FADH2 [mitochondria] + 9 H+ [mitochondria] + 9 NADH [mitochondria]
   Genes: ECHS1

132. (No7)
   1.8769e-05 prot_P55084 [extracellular] + pmet_HMR_3413 [mitochondria] → 10 acetyl-CoA [mitochondria] + 7 FADH2 [mitochondria] + 9 H+ [mitochondria] + 9 NADH [mitochondria]
   Genes: HADHB

133. (No8)
   1.3759e-06 prot_Q16836 [extracellular] + pmet_HMR_3413 [mitochondria] → 10 acetyl-CoA [mitochondria] + 7 FADH2 [mitochondria] + 9 H+ [mitochondria] + 9 NADH [mitochondria]
   Genes: HADH

134. (No9)
   1.8769e-05 prot_P42765 [extracellular] + pmet_HMR_3413 [mitochondria] → 10 acetyl-CoA [mitochondria] + 7 FADH2 [mitochondria] + 9 H+ [mitochondria] + 9 NADH [mitochondria]
   Genes: ACAA2

135. (No10)
   2.8637e-08 prot_Q9H845 [extracellular] + pmet_HMR_3413 [mitochondria] → 10 acetyl-CoA [mitochondria] + 7 FADH2 [mitochondria] + 9 H+ [mitochondria] + 9 NADH [mitochondria]
   Genes: ACAD9

136. (arm)
   (5Z,8Z,11Z)-eicosatrienoyl-CoA + 9 CoA + 6 FAD + 9 H2O + 9 NAD+ → pmet_HMR_3414  (mitochondria)
   Genes: ACAA1 or HSD17B10 or ACADVL or HADHA or ACADM or ECHS1 or HADHB or HADH or ACAA2 or ACAD9

137. (No1)
   1.8769e-05 prot_P09110 [extracellular] + pmet_HMR_3414 [mitochondria] → 10 acetyl-CoA [mitochondria] + 6 FADH2 [mitochondria] + 9 H+ [mitochondria] + 9 NADH [mitochondria]
   Genes: ACAA1

138. (No2)
   1.3759e-06 prot_Q99714 [extracellular] + pmet_HMR_3414 [mitochondria] → 10 acetyl-CoA [mitochondria] + 6 FADH2 [mitochondria] + 9 H+ [mitochondria] + 9 NADH [mitochondria]
   Genes: HSD17B10

139. (No3)
   6.825e-06 prot_P49748 [extracellular] + pmet_HMR_3414 [mitochondria] → 10 acetyl-CoA [mitochondria] + 6 FADH2 [mitochondria] + 9 H+ [mitochondria] + 9 NADH [mitochondria]
   Genes: ACADVL

140. (No4)
   2.3837e-06 prot_P40939 [extracellular] + pmet_HMR_3414 [mitochondria] → 10 acetyl-CoA [mitochondria] + 6 FADH2 [mitochondria] + 9 H+ [mitochondria] + 9 NADH [mitochondria]
   Genes: HADHA

141. (No5)
   1.4468e-05 prot_P11310 [extracellular] + pmet_HMR_3414 [mitochondria] → 10 acetyl-CoA [mitochondria] + 6 FADH2 [mitochondria] + 9 H+ [mitochondria] + 9 NADH [mitochondria]
   Genes: ACADM

142. (No6)
   4.9017e-08 prot_P30084 [extracellular] + pmet_HMR_3414 [mitochondria] → 10 acetyl-CoA [mitochondria] + 6 FADH2 [mitochondria] + 9 H+ [mitochondria] + 9 NADH [mitochondria]
   Genes: ECHS1

143. (No7)
   1.8769e-05 prot_P55084 [extracellular] + pmet_HMR_3414 [mitochondria] → 10 acetyl-CoA [mitochondria] + 6 FADH2 [mitochondria] + 9 H+ [mitochondria] + 9 NADH [mitochondria]
   Genes: HADHB

144. (No8)
   1.3759e-06 prot_Q16836 [extracellular] + pmet_HMR_3414 [mitochondria] → 10 acetyl-CoA [mitochondria] + 6 FADH2 [mitochondria] + 9 H+ [mitochondria] + 9 NADH [mitochondria]
   Genes: HADH

145. (No9)
   1.8769e-05 prot_P42765 [extracellular] + pmet_HMR_3414 [mitochondria] → 10 acetyl-CoA [mitochondria] + 6 FADH2 [mitochondria] + 9 H+ [mitochondria] + 9 NADH [mitochondria]
   Genes: ACAA2

146. (No10)
   2.8637e-08 prot_Q9H845 [extracellular] + pmet_HMR_3414 [mitochondria] → 10 acetyl-CoA [mitochondria] + 6 FADH2 [mitochondria] + 9 H+ [mitochondria] + 9 NADH [mitochondria]
   Genes: ACAD9

147. (arm)
   (11Z)-docosenoyl-CoA + 10 CoA + 9 FAD + 10 H2O + 10 NAD+ → pmet_HMR_3416  (mitochondria)
   Genes: ACAA1 or HSD17B10 or ACADVL or HADHA or ACADM or ECHS1 or HADHB or HADH or ACAA2 or ACAD9

148. (No1)
   1.8769e-05 prot_P09110 [extracellular] + pmet_HMR_3416 [mitochondria] → 11 acetyl-CoA [mitochondria] + 9 FADH2 [mitochondria] + 10 H+ [mitochondria] + 10 NADH [mitochondria]
   Genes: ACAA1

149. (No2)
   1.5288e-06 prot_Q99714 [extracellular] + pmet_HMR_3416 [mitochondria] → 11 acetyl-CoA [mitochondria] + 9 FADH2 [mitochondria] + 10 H+ [mitochondria] + 10 NADH [mitochondria]
   Genes: HSD17B10

150. (No3)
   6.825e-06 prot_P49748 [extracellular] + pmet_HMR_3416 [mitochondria] → 11 acetyl-CoA [mitochondria] + 9 FADH2 [mitochondria] + 10 H+ [mitochondria] + 10 NADH [mitochondria]
   Genes: ACADVL

151. (No4)
   2.3837e-06 prot_P40939 [extracellular] + pmet_HMR_3416 [mitochondria] → 11 acetyl-CoA [mitochondria] + 9 FADH2 [mitochondria] + 10 H+ [mitochondria] + 10 NADH [mitochondria]
   Genes: HADHA

152. (No5)
   1.4468e-05 prot_P11310 [extracellular] + pmet_HMR_3416 [mitochondria] → 11 acetyl-CoA [mitochondria] + 9 FADH2 [mitochondria] + 10 H+ [mitochondria] + 10 NADH [mitochondria]
   Genes: ACADM

153. (No6)
   4.9017e-08 prot_P30084 [extracellular] + pmet_HMR_3416 [mitochondria] → 11 acetyl-CoA [mitochondria] + 9 FADH2 [mitochondria] + 10 H+ [mitochondria] + 10 NADH [mitochondria]
   Genes: ECHS1

154. (No7)
   1.8769e-05 prot_P55084 [extracellular] + pmet_HMR_3416 [mitochondria] → 11 acetyl-CoA [mitochondria] + 9 FADH2 [mitochondria] + 10 H+ [mitochondria] + 10 NADH [mitochondria]
   Genes: HADHB

155. (No8)
   1.5288e-06 prot_Q16836 [extracellular] + pmet_HMR_3416 [mitochondria] → 11 acetyl-CoA [mitochondria] + 9 FADH2 [mitochondria] + 10 H+ [mitochondria] + 10 NADH [mitochondria]
   Genes: HADH

156. (No9)
   1.8769e-05 prot_P42765 [extracellular] + pmet_HMR_3416 [mitochondria] → 11 acetyl-CoA [mitochondria] + 9 FADH2 [mitochondria] + 10 H+ [mitochondria] + 10 NADH [mitochondria]
   Genes: ACAA2

Subsystem: Beta oxidation of even-chain fatty acids (mitochondrial)